Glucosinolate biosynthesis in Thermotoga maritima (strain ATCC 43589 / MSB8 / DSM 3109 / JCM 10099)
Subsystem of Path2Models BMID000000142591, a genome-scale metabolic model of Thermotoga maritima (strain ATCC 43589 / MSB8 / DSM 3109 / JCM 10099). It holds 3 reactions and 1 gene.
The model assigns no subsystems; reactions are grouped by the KEGG pathway of their KEGG reaction, so a group may be only a fragment of its pathway. Arrows are two-way because the pipeline did not curate directions.

1. L-Leucine:2-oxoglutarate aminotransferase (MNXR31792_i), EC 2.6.1.42, 2.6.1.6, 2.6.1.67
   4-methyl-2-oxopentanoate + L-glutamate <=> L-leucine zwitterion + 2-oxoglutarate  (intracellular)
   Genes: MetaCyc_GC6P_860_MONOMER
   KEGG R01090

2. L-Valine:2-oxoglutarate aminotransferase (MNXR32586_i), EC 2.6.1.42, 2.6.1.6
   3-methyl-2-oxobutanoate + L-glutamate <=> L-valine zwitterion + 2-oxoglutarate  (intracellular)
   Genes: MetaCyc_GC6P_860_MONOMER
   KEGG R01214

3. L-Isoleucine:2-oxoglutarate aminotransferase (MNXR31743_i), EC 2.6.1.42, 2.6.1.67
   2-oxoglutarate + L-isoleucine zwitterion <=> (S)-3-methyl-2-oxovalerate + L-glutamate  (intracellular)
   Genes: MetaCyc_GC6P_860_MONOMER
   KEGG R02199